iCHO2291_ec (LewisLabUCSD/iCHO3K): INOSITOL PHOSPHATE METABOLISM
Organism: an organism or community that the file does not name
71 reactions and 87 genes.

1. inositol-1,3,4,6-tetrakisphosphate 5-kinase, nucleus, EC 2.7.1.140
   ATP(4-) + myo-inositol 1,3,4,6-tetrakisphosphate(8-) → H+ + ADP(3-) + myo-inositol 1,3,4,5,6-pentakisphosphate(10-)  (nucleus)
   Genes: 100772629

2. inositol-3,4,5,6-tetrakisphosphate 1-kinase, EC 2.7.1.134
   ATP(4-) + 1D-myo-inositol 3,4,5,6-tetrakisphosphate(8-) → H+ + ADP(3-) + myo-inositol 1,3,4,5,6-pentakisphosphate(10-)  (cytoplasm)
   Genes: 100768438

3. inositol-1,3,4,5,6-pentakisphosphate 2-kinase, EC 2.7.1.158
   ATP(4-) + myo-inositol 1,3,4,5,6-pentakisphosphate(10-) → H+ + ADP(3-) + myo-inositol hexakisphosphate(12-)  (cytoplasm)
   Genes: 100755765

4. inositol-1,2,3,4,5,6-hexaphosphate 2-phosphatase, EC 3.1.3.62
   H2O + myo-inositol hexakisphosphate(12-) → phosphate + myo-inositol 1,3,4,5,6-pentakisphosphate(10-)  (cytoplasm)
   Genes: 100766430

5. inositol hexakisphosphate kinase, EC 2.7.4.21
   ATP(4-) + myo-inositol hexakisphosphate(12-) → ADP(3-) + 5-diphospho-1D-myo-inositol pentakisphosphate(13-)  (cytoplasm)
   Genes: (100760280) or (100767441) or (100769408) or (100772883)

6. 5-diphosphoinositol-1,2,3,4,6-pentakisphosphate diphosphohydrolase, EC 3.6.1.52
   H2O + 5-diphospho-1D-myo-inositol pentakisphosphate(13-) → H+ + phosphate + myo-inositol hexakisphosphate(12-)  (cytoplasm)
   Genes: (100758392) or (100753131) or (103158569)

7. 1D-myo-inositol-3-phosphate lyase (isomerizing), EC 5.5.1.4
   D-Glucose 6-phosphate ⇌ 1D-myo-inositol 3-phosphate(2-)  (cytoplasm)
   Genes: 100767831

8. myo-inositol 3-phosphatase, EC 3.1.3.25
   H2O + 1D-myo-inositol 3-phosphate(2-) → phosphate + myo-inositol  (cytoplasm)
   Genes: (100763112) or (100760520)

9. inositol oxygenase, EC 1.13.99.1
   O2 + myo-inositol → H2O + H+ + D-glucuronate  (cytoplasm)
   Genes: 100756277

10. diphosphoinositol-1,3,4,6-tetrakisphosphate diphosphohydrolase, EC 3.6.1.52
   H2O + Diphosphoinositol tetrakisphosphate → H+ + phosphate + myo-inositol 1,3,4,5,6-pentakisphosphate(10-)  (cytoplasm)
   Genes: (100758392) or (100753131) or (103158569)

11. diphosphoinositol-1,3,4,6-tetrakisphosphate diphosphohydrolase, nucleus, EC 3.6.1.52
   H2O + Diphosphoinositol tetrakisphosphate → H+ + myo-inositol 1,3,4,5,6-pentakisphosphate(10-) + phosphate  (nucleus)
   Genes: (100758392) or (103158569)

12. Sn-Glycero-3-Phospho-1-Inositol Inositolphosphohydrolase, EC 3.1.4.43
   H2O + Sn-Glycero-3-phospho-1-inositol → H+ + Glycerol + 1D-myo-inositol 1-phosphate(2-)  (cytoplasm)
   Genes: 100773449 or 100762572
   Evidence: PMID 7705358, 9244427

13. myo-inositol 1-phosphatase, EC 3.1.3.25
   H2O + 1D-myo-inositol 1-phosphate(2-) → phosphate + myo-inositol  (cytoplasm)
   Genes: (100763112) or (100760520)

14. 1- (Sn-Glycero-3-Phospho)-1D-Myo-Inositol Glycerophosphohydrolase, EC 3.1.4.44
   H2O + Sn-Glycero-3-phospho-1-inositol → H+ + myo-inositol + Glycerol 3-phosphate  (cytoplasm)
   Genes: 100750723

15. inositol-1,3,4,5-triphosphate 6-kinase, nucleus, EC 2.7.1.151
   ATP(4-) + 1D-myo-inositol 1,3,4,5-tetrakisphosphate(8-) → H+ + ADP(3-) + myo-inositol 1,3,4,5,6-pentakisphosphate(10-)  (nucleus)
   Genes: 100772629

16. inositol-1,3,4,5-trisphosphate 5-phosphatase, EC 3.1.3.56
   H2O + 1D-myo-inositol 1,3,4,5-tetrakisphosphate(8-) → phosphate + 1D-myo-inositol 1,3,4-trisphosphate(6-)  (cytoplasm)
   Genes: (100751850) or (100757174) or (100760037) or (100761777) or (100764735)

17. inositol-1,3,4-trisphosphate 4-phosphatase, EC 3.1.3.66
   H2O + 1D-myo-inositol 1,3,4-trisphosphate(6-) → phosphate + 1D-myo-Inositol 1,3-bisphosphate  (cytoplasm)
   Genes: (100767245) or (100771589)

18. inositol-1,3-bisphosphate 3-phosphatase, EC 3.1.3.64
   H2O + 1D-myo-Inositol 1,3-bisphosphate → phosphate + 1D-myo-inositol 1-phosphate(2-)  (cytoplasm)
   Genes: 100751422

19. inositol-1,3,4-trisphosphate 6-kinase, EC 2.7.1.134
   ATP(4-) + 1D-myo-inositol 1,3,4-trisphosphate(6-) → H+ + ADP(3-) + myo-inositol 1,3,4,6-tetrakisphosphate(8-)  (cytoplasm)
   Genes: 100768438

20. inositol-1,3,4-trisphosphate 5-kinase, EC 2.7.1.159
   ATP(4-) + 1D-myo-inositol 1,3,4-trisphosphate(6-) → H+ + ADP(3-) + 1D-myo-inositol 1,3,4,5-tetrakisphosphate(8-)  (cytoplasm)
   Genes: 100768438

21. inositol-1,3,4-trisphosphate 1-phosphatase, EC 3.1.3.57
   H2O + 1D-myo-inositol 1,3,4-trisphosphate(6-) → phosphate + 1D-myo-Inositol 3,4-bisphosphate  (cytoplasm)
   Genes: (100755639) or (107977052)

22. inositol-3,4-bisphosphate 4-phosphatase, EC 3.1.3.66
   H2O + 1D-myo-Inositol 3,4-bisphosphate → phosphate + 1D-myo-inositol 3-phosphate(2-)  (cytoplasm)
   Genes: (100767245) or (100771589)

23. inositol-1,4,5,6- tetrakisphosphate 3-kinase, nucleus, EC 2.7.1.151
   ATP(4-) + 1D-myo-inositol 1,4,5,6-tetrakisphosphate(8-) → H+ + ADP(3-) + myo-inositol 1,3,4,5,6-pentakisphosphate(10-)  (nucleus)
   Genes: 100772629

24. inositol-1,4,5-triphosphate 6-kinase, nucleus, EC 2.7.1.151
   ATP(4-) + 1D-myo-inositol 1,4,5-trisphosphate(6-) → H+ + ADP(3-) + 1D-myo-inositol 1,4,5,6-tetrakisphosphate(8-)  (nucleus)
   Genes: 100772629

25. inositol-1,4,5-trisphosphate 3-kinase, EC 2.7.1.127
   ATP(4-) + 1D-myo-inositol 1,4,5-trisphosphate(6-) → H+ + ADP(3-) + 1D-myo-inositol 1,3,4,5-tetrakisphosphate(8-)  (cytoplasm)
   Genes: (100770355) or (100774983) or (100772914)

26. inositol-1,4,5-trisphosphate 3-kinase, nucleus, EC 2.7.1.127
   ATP(4-) + 1D-myo-inositol 1,4,5-trisphosphate(6-) → H+ + ADP(3-) + 1D-myo-inositol 1,3,4,5-tetrakisphosphate(8-)  (nucleus)
   Genes: 100772629

27. inositol-1,4,5-trisphosphate 5-phosphatase, EC 3.1.3.56
   H2O + 1D-myo-inositol 1,4,5-trisphosphate(6-) → phosphate + (1R,2R,3R,4R,5R,6S)-2,3,5,6-tetrahydroxy-4-(phosphonatooxy)cyclohexyl phosphate  (cytoplasm)
   Genes: (100751850) or (100757174) or (100760037) or (100761777)

28. inositol-1,4-bisphosphate 4-phosphatase
   H2O + (1R,2R,3R,4R,5R,6S)-2,3,5,6-tetrahydroxy-4-(phosphonatooxy)cyclohexyl phosphate → phosphate + 1D-myo-inositol 1-phosphate(2-)  (cytoplasm)

29. inositol-1,4-bisphosphate 1-phosphatase, EC 3.1.3.57
   H2O + (1R,2R,3R,4R,5R,6S)-2,3,5,6-tetrahydroxy-4-(phosphonatooxy)cyclohexyl phosphate → phosphate + 1D-myo-inositol 4-phosphate(2-)  (cytoplasm)
   Genes: 100755639

30. phosphatidylinositol-4-phosphate 3-kinase, EC 2.7.1.154
   ATP(4-) + 1D-myo-inositol 4-phosphate(2-) → H+ + ADP(3-) + 1D-myo-Inositol 3,4-bisphosphate  (cytoplasm)

31. myo-inositol 4-phosphatase, EC 3.1.3.25
   H2O + 1D-myo-inositol 4-phosphate(2-) → phosphate + myo-inositol  (cytoplasm)
   Genes: (100763112) or (100760520)

32. inositol hexakisphosphate kinase, nuclear, EC 2.7.4.21
   ATP(4-) + myo-inositol hexakisphosphate(12-) → ADP(3-) + 5-diphospho-1D-myo-inositol pentakisphosphate(13-)  (nucleus)
   Genes: (100759816) or (100772883) or (100760280)

33. 5-diphosphoinositol-1,2,3,4,6-pentakisphosphate diphosphohydrolase, nuclear, EC 3.6.1.52
   H2O + 5-diphospho-1D-myo-inositol pentakisphosphate(13-) → H+ + myo-inositol hexakisphosphate(12-) + phosphate  (nucleus)
   Genes: (100758392) or (103158569)

34. phosphatidylinositol-3,4,5-trisphosphate 3-phosphatase, EC 3.1.3.67
   H2O + 1-phosphatidyl-1D-myo-inositol 3,4,5-trisphosphate(7-) → phosphate + phosphatidylinositol 4,5-bisphosphate  (cytoplasm)
   Genes: (100764294) or (100753123)

35. phosphatidylinositol 4,5-bisphosphate 3-kinase, EC 2.7.1.153
   ATP(4-) + phosphatidylinositol 4,5-bisphosphate → H+ + ADP(3-) + 1-phosphatidyl-1D-myo-inositol 3,4,5-trisphosphate(7-)  (cytoplasm)
   Genes: (100689251 or 100689252 or 100769225) and (100750761 or 100771181 or 100774067)

36. phosphatidylinositol-3,4,5-trisphosphate 5-phosphatase, EC 3.1.3.36
   H2O + 1-phosphatidyl-1D-myo-inositol 3,4,5-trisphosphate(7-) → phosphate + 1-phosphatidyl-1D-myo-inositol 3,4-bisphosphate(5-)  (cytoplasm)
   Genes: (100759837) or (100764735) or (100764873) or (100772102)

37. phosphatidylinositol-3,4-bisphosphate 3-phosphatase, EC 3.1.3.48
   H2O + 1-phosphatidyl-1D-myo-inositol 3,4-bisphosphate(5-) → phosphate + 1-phosphatidyl-1D-myo-inositol 4-phosphate(3-)  (cytoplasm)
   Genes: 100764294

38. phosphatidylinositol 4-phosphate 3-kinase, EC 2.7.1.154
   ATP(4-) + 1-phosphatidyl-1D-myo-inositol 4-phosphate(3-) → H+ + ADP(3-) + 1-phosphatidyl-1D-myo-inositol 3,4-bisphosphate(5-)  (cytoplasm)
   Genes: ((100689251 or 100689252 or 100769225) and (100750761 or 100771181 or 100774067)) or (100765862 and (100751224 or 100751518)) or (100754324) or (100756350) or (100767102)

39. phosphatidylinositol-3,4-bisphosphate 4-phosphatase, EC 3.1.3.66
   H2O + 1-phosphatidyl-1D-myo-inositol 3,4-bisphosphate(5-) → phosphate + 1-phosphatidyl-1D-myo-inositol 3-phosphate(3-)  (cytoplasm)
   Genes: (100767245) or (100771589)

40. phosphatidylinositol 3-phosphate 4-kinase, EC 2.7.1.68
   ATP(4-) + 1-phosphatidyl-1D-myo-inositol 3-phosphate(3-) → H+ + ADP(3-) + 1-phosphatidyl-1D-myo-inositol 3,4-bisphosphate(5-)  (cytoplasm)
   Genes: (100750926) or (100753298) or (100772168) or (100765223) or (100755254)

41. phosphatidylinositol 3,4-bisphosphate 5-kinase, EC 2.7.1.68
   ATP(4-) + 1-phosphatidyl-1D-myo-inositol 3,4-bisphosphate(5-) → H+ + ADP(3-) + 1-phosphatidyl-1D-myo-inositol 3,4,5-trisphosphate(7-)  (cytoplasm)
   Genes: (100750926) or (100753298) or (100772168)

42. phosphatidylinositol 3-phosphate 5-kinase, EC 2.7.1.150
   ATP(4-) + 1-phosphatidyl-1D-myo-inositol 3-phosphate(3-) → H+ + ADP(3-) + 1-phosphatidyl-1D-myo-inositol 3,5-bisphosphate(5-)  (cytoplasm)
   Genes: (100750926) or (100772168) or (100753298) or (100758487)

43. phosphatidylinositol-3,5-bisphosphate 5-phosphatase, EC 3.1.3.-
   H2O + 1-phosphatidyl-1D-myo-inositol 3,5-bisphosphate(5-) → phosphate + 1-phosphatidyl-1D-myo-inositol 3-phosphate(3-)  (cytoplasm)
   Genes: 100761523 or 100772123 or 100758814 or 100774028 or 100766683 or 100770939 or 100754286 or 100761595 or 100758361 or 100758995
   Evidence: PMID 7524679

44. phosphatidylinositol 4-phosphate phospholipase C, EC 3.1.4.11
   H2O + 1-phosphatidyl-1D-myo-inositol 4-phosphate(3-) → H+ + diglyceride + (1R,2R,3R,4R,5R,6S)-2,3,5,6-tetrahydroxy-4-(phosphonatooxy)cyclohexyl phosphate  (cytoplasm)
   Genes: (100754031) or (100759620) or (100763459) or (100751509) or (100754217) or (100752475) or (100770957) or (100751979) or (100760134) or (100769697) or (100772560) or (100760731) or (100769053) or (100760460) or (100751872)

45. phosphatidylinositol-4-phosphate 4-phosphatase
   H2O + 1-phosphatidyl-1D-myo-inositol 4-phosphate(3-) → phosphate + 1-phosphatidyl-1D-myo-inositol(1-)  (cytoplasm)

46. phosphatidylinositol 3-kinase, EC 2.7.1.137
   ATP(4-) + 1-phosphatidyl-1D-myo-inositol(1-) → H+ + ADP(3-) + 1-phosphatidyl-1D-myo-inositol 3-phosphate(3-)  (cytoplasm)
   Genes: ((100689251 or 100689252 or 100769225) and (100750761 or 100771181 or 100774067)) or (100765862 and (100751224 or 100751518)) or (100765741 and 100769548) or (100754324) or (100756350) or (100767102)

47. phosphatidylinositol 5-kinase, EC 2.7.1.68
   ATP(4-) + 1-phosphatidyl-1D-myo-inositol(1-) → H+ + ADP(3-) + 1-phosphatidyl-1D-myo-inositol 5-phosphate(3-)  (cytoplasm)
   Genes: (100750926) or (100772168) or (100753298)

48. phosphatidylinositol-5-phosphate 3-kinase
   ATP(4-) + 1-phosphatidyl-1D-myo-inositol 5-phosphate(3-) → H+ + ADP(3-) + 1-phosphatidyl-1D-myo-inositol 3,5-bisphosphate(5-)  (cytoplasm)

49. phosphatidylinositol-5-phosphate 4-kinase, EC 2.7.1.149
   ATP(4-) + 1-phosphatidyl-1D-myo-inositol 5-phosphate(3-) → H+ + ADP(3-) + phosphatidylinositol 4,5-bisphosphate  (cytoplasm)
   Genes: (100764086) or (100755254) or (100765223)

50. phosphatidylinositol-4,5-bisphosphate 4-phosphatase, EC 3.1.3.78
   H2O + phosphatidylinositol 4,5-bisphosphate → phosphate + 1-phosphatidyl-1D-myo-inositol 5-phosphate(3-)  (cytoplasm)
   Genes: (100757444) or (100767770)

51. phosphatidylinositol-4,5-bisphosphate 5-phosphatase, EC 3.1.3.36
   H2O + phosphatidylinositol 4,5-bisphosphate → phosphate + 1-phosphatidyl-1D-myo-inositol 4-phosphate(3-)  (cytoplasm)
   Genes: (100751850) or (100757174) or (100759837) or (100761777) or (100764873) or (100774472) or (100774848)

52. phosphatidylinositol 4,5-bisphosphate phospholipase C, EC 3.1.4.11
   H2O + phosphatidylinositol 4,5-bisphosphate → H+ + diglyceride + 1D-myo-inositol 1,4,5-trisphosphate(6-)  (cytoplasm)
   Genes: (100754031) or (100759620) or (100763459) or (100760460) or (100754217) or (100752475) or (100770957) or (100751979) or (100760134) or (100769697) or (100772560) or (100751872) or (100760731) or (100769053) or (100751509)

53. phosphatidylinositol phospholipase C, EC 3.1.4.3
   H2O + 1-phosphatidyl-1D-myo-inositol(1-) → H+ + diglyceride + 1D-myo-inositol 1-phosphate(2-)  (cytoplasm)
   Genes: (100754031) or (100759620) or (100763459) or (100751509) or (100754217) or (100752475) or (100770957) or (100751979) or (100760134) or (100769697) or (100772560) or (100751872) or (100760731) or (100769053) or (100760460)

54. phosphatidylinositol-3,4,5-trisphosphate 3-phosphatase, nuclear, EC 3.1.3.67
   H2O + 1-phosphatidyl-1D-myo-inositol 3,4,5-trisphosphate(7-) → phosphatidylinositol 4,5-bisphosphate + phosphate  (nucleus)
   Genes: 100764294

55. phosphatidylinositol 4,5-bisphosphate 3-kinase, nuclear, EC 2.7.1.153
   ATP(4-) + phosphatidylinositol 4,5-bisphosphate → H+ + ADP(3-) + 1-phosphatidyl-1D-myo-inositol 3,4,5-trisphosphate(7-)  (nucleus)

56. phosphatidylinositol-3,4,5-trisphosphate 5-phosphatase, nuclear, EC 3.1.3.36
   H2O + 1-phosphatidyl-1D-myo-inositol 3,4,5-trisphosphate(7-) → phosphate + 1-phosphatidyl-1D-myo-inositol 3,4-bisphosphate(5-)  (nucleus)

57. phosphatidylinositol-3,4-bisphosphate 3-phosphatase, nuclear, EC 3.1.3.48
   H2O + 1-phosphatidyl-1D-myo-inositol 3,4-bisphosphate(5-) → 1-phosphatidyl-1D-myo-inositol 4-phosphate(3-) + phosphate  (nucleus)
   Genes: 100764294

58. phosphatidylinositol 4-phosphate 3-kinase, nuclear, EC 2.7.1.154
   ATP(4-) + 1-phosphatidyl-1D-myo-inositol 4-phosphate(3-) → H+ + ADP(3-) + 1-phosphatidyl-1D-myo-inositol 3,4-bisphosphate(5-)  (nucleus)

59. phosphatidylinositol-3,4-bisphosphate 4-phosphatase, nuclear, EC 3.1.3.66
   H2O + 1-phosphatidyl-1D-myo-inositol 3,4-bisphosphate(5-) → phosphate + 1-phosphatidyl-1D-myo-inositol 3-phosphate(3-)  (nucleus)

60. phosphatidylinositol-3-phosphate 3-phosphatase, nuclear, EC 3.1.3.48
   H2O + 1-phosphatidyl-1D-myo-inositol 3-phosphate(3-) → 1-phosphatidyl-1D-myo-inositol(1-) + phosphate  (nucleus)
   Genes: 100764294

61. phosphatidylinositol 3-kinase, nuclear, EC 2.7.1.137
   ATP(4-) + 1-phosphatidyl-1D-myo-inositol(1-) → H+ + ADP(3-) + 1-phosphatidyl-1D-myo-inositol 3-phosphate(3-)  (nucleus)

62. phosphatidylinositol 3-phosphate 4-kinase, nuclear, EC 2.7.1.68
   ATP(4-) + 1-phosphatidyl-1D-myo-inositol 3-phosphate(3-) → H+ + ADP(3-) + 1-phosphatidyl-1D-myo-inositol 3,4-bisphosphate(5-)  (nucleus)

63. phosphatidylinositol 3,4-bisphosphate 5-kinase, nuclear, EC 2.7.1.68
   ATP(4-) + 1-phosphatidyl-1D-myo-inositol 3,4-bisphosphate(5-) → H+ + ADP(3-) + 1-phosphatidyl-1D-myo-inositol 3,4,5-trisphosphate(7-)  (nucleus)

64. phosphatidylinositol 4-kinase, nuclear, EC 2.7.1.67
   ATP(4-) + 1-phosphatidyl-1D-myo-inositol(1-) → H+ + ADP(3-) + 1-phosphatidyl-1D-myo-inositol 4-phosphate(3-)  (nucleus)

65. phosphatidylinositol 4-phosphate 5-kinase, nuclear, EC 2.7.1.68
   ATP(4-) + 1-phosphatidyl-1D-myo-inositol 4-phosphate(3-) → H+ + ADP(3-) + phosphatidylinositol 4,5-bisphosphate  (nucleus)

66. phosphatidylinositol-4,5-bisphosphate 5-phosphatase, nuclear, EC 3.1.3.36
   H2O + phosphatidylinositol 4,5-bisphosphate → 1-phosphatidyl-1D-myo-inositol 4-phosphate(3-) + phosphate  (nucleus)

67. phosphatidylinositol 4-phosphate phospholipase C, nucleus, EC 3.1.4.11
   H2O + 1-phosphatidyl-1D-myo-inositol 4-phosphate(3-) → H+ + diglyceride + (1R,2R,3R,4R,5R,6S)-2,3,5,6-tetrahydroxy-4-(phosphonatooxy)cyclohexyl phosphate  (nucleus)
   Genes: 100751979

68. phosphatidylinositol 4,5-bisphosphate phospholipase C, nucleus, EC 3.1.4.11
   H2O + phosphatidylinositol 4,5-bisphosphate → H+ + diglyceride + 1D-myo-inositol 1,4,5-trisphosphate(6-)  (nucleus)
   Genes: 100751979

69. phosphatidylinositol 5-kinase, nuclear, EC 2.7.1.68
   ATP(4-) + 1-phosphatidyl-1D-myo-inositol(1-) → H+ + ADP(3-) + 1-phosphatidyl-1D-myo-inositol 5-phosphate(3-)  (nucleus)

70. phosphatidylinositol-5-phosphate 4-kinase, nuclear, EC 2.7.1.149
   ATP(4-) + 1-phosphatidyl-1D-myo-inositol 5-phosphate(3-) → H+ + ADP(3-) + phosphatidylinositol 4,5-bisphosphate  (nucleus)

71. phosphatidylinositol phospholipase C, nucleus, EC 3.1.4.3
   H2O + 1-phosphatidyl-1D-myo-inositol(1-) → H+ + diglyceride + 1D-myo-inositol 1-phosphate(2-)  (nucleus)
   Genes: 100751979

Genes: 100756277, 100766430, 100755765, 100772629, 100751850, 100757174, 100760037, 100761777, 100764735, 100767245, 100771589, 100768438, 100755639, 107977052, 100751422, 100770355, 100774983, 100772914, 100763112, 100760520, 100767831, 100760280, 100767441, 100769408, 100772883, 100759816, 100764294, 100753123, 100759837, 100764873, 100772102, 100750926, 100753298, 100772168, 100765223, 100755254, 100758487, 100689251, 100689252, 100769225, 100750761, 100771181, 100774067, 100757444, 100767770, 100774472, 100774848, 100754031, 100759620, 100763459, 100760460, 100754217, 100752475, 100770957, 100751979, 100760134, 100769697, 100772560, 100751872, 100760731, 100769053, 100751509, 100765862, 100751224, 100751518, 100754324, 100756350, 100767102, 100764086, 100765741, 100769548, 100758392, 100753131, 103158569, 100761523, 100772123, 100758814, 100774028, 100766683, 100770939, 100754286, 100761595, 100758361, 100758995, 100773449, 100762572, 100750723